Carbohydrate Metabolism in an organism or community that the file does not name
Subsystem of SRR9275445.asm1 (Gibbons-Lab/2021_microbiome_course_data), a genome-scale metabolic model of an organism or community that the file does not name. It holds 5 reactions and 2 genes.
The model file names no subsystems; reactions are grouped by the subsystem or pathway that their identifiers have in BiGG, VMH, KEGG or MetaCyc, so a group may be only a fragment of its pathway.

1. Alpha-D-Glucose 1-epimerase
   D-Glucose <-> Beta-D-Glucose  (cytosol)

2. ATP D-glucose 6-phosphotransferase
   ATP + Beta-D-Glucose -> ADP + Beta D glucose 6 phosphate + H+  (cytosol)
   Genes: k141_46_59

3. Hexokinase (D-glucose:ATP)
   ATP + D-Glucose -> ADP + D-Glucose 6-phosphate + H+  (cytosol)
   Genes: k141_46_59

4. Hexokinase (D-fructose:ATP)
   ATP + D-Fructose -> ADP + D-Fructose 6-phosphate + H+  (cytosol)
   Genes: k141_52_6

5. Ribokinase reversible
   ATP + D-Ribose -> ADP + Alpha-D-Ribose 5-phosphate + H+  (cytosol)
   Genes: k141_52_6